Cardiolipin Biosynthesis CL(18:0/18:1(9Z)/18:1(9Z)/16:1(9Z)) (SMP0093643, PW094664)

Organism: Rattus norvegicus
Category: Metabolic

Description
Cardiolipin (CL) is an important component of the inner mitochondrial membrane where it constitutes about 20% of the total lipid composition. It is essential for the optimal function of numerous enzymes that are involved in mitochondrial energy metabolism (Wikipedia). Cardiolipin biosynthesis occurs mainly in the mitochondria, but there also exists an alternative synthesis route for CDP-diacylglycerol that takes place in the endoplasmic reticulum. This second route may supplement this pathway. All membrane-localized enzymes are coloured dark green in the image. First, dihydroxyacetone phosphate (or glycerone phosphate) from glycolysis is used by the cytosolic enzyme glycerol-3-phosphate dehydrogenase [NAD(+)] to synthesize sn-glycerol 3-phosphate. Second, the mitochondrial outer membrane enzyme glycerol-3-phosphate acyltransferase esterifies an acyl-group to the sn-1 position of sn-glycerol 3-phosphate to form 1-acyl-sn-glycerol 3-phosphate (lysophosphatidic acid or LPA). Third, the enzyme 1-acyl-sn-glycerol-3-phosphate acyltransferase converts LPA into phosphatidic acid (PA or 1,2-diacyl-sn-glycerol 3-phosphate) by esterifying an acyl-group to the sn-2 position of the glycerol backbone. PA is then transferred to the inner mitochondrial membrane to continue cardiolipin synthesis. Fourth, magnesium-dependent phosphatidate cytidylyltransferase catalyzes the conversion of PA into CDP-diacylglycerol. Fifth, CDP-diacylglycerol--glycerol-3-phosphate 3-phosphatidyltransferase synthesizes phosphatidylglycerophosphate (PGP). Sixth, phosphatidylglycerophosphatase and protein-tyrosine phosphatase dephosphorylates PGP to form phosphatidylglycerol (PG). Last, cardiolipin synthase catalyzes the synthesis of cardiolipin by transferring a phosphatidyl group from a second CDP-diacylglycerol to PG. It requires a divalent metal cation cofactor.

Proteins
Phosphatidate cytidylyltransferase (Cds2, G3V8W2); Phosphatidylglycerophosphatase and protein-tyrosine phosphatase 1 (Ptpmt1, G3V7B6); CDP-diacylglycerol--glycerol-3-phosphate 3-phosphatidyltransferase (Pgs1, D4A5W8); Cardiolipin synthase (CMP-forming) (Crls1, Q5U2V5); Glycerol-3-phosphate dehydrogenase [NAD(+)] (Gpd1l, D3ZAP9); Glycerol-3-phosphate acyltransferase 2, mitochondrial (Gpat2, D3ZI76); 1-acylglycerol-3-phosphate O-acyltransferase 1

Metabolites
CDP-DG(18:0/18:1(9Z)); CDP-DG(18:1(9Z)/16:1(9Z)); CL(18:0/18:1(9Z)/18:1(9Z)/16:1(9Z)); Coenzyme A; Cytidine monophosphate; Cytidine triphosphate; Dihydroxyacetone phosphate; Glycerol 3-phosphate; Hydrogen Ion; LPA(18:0/0:0); NAD; NADH; Oleoyl-CoA; PA(18:0/18:1(9Z)); PG(18:0/18:1(9Z)); PGP(18:0/18:1(9Z)); Phosphate; Pyrophosphate; Stearoyl-CoA; Water

Reactions and transport
1. NADH + Dihydroxyacetone phosphate + Hydrogen Ion => NAD + Glycerol 3-phosphate; catalyst: Glycerol-3-phosphate dehydrogenase [NAD(+)], cytoplasmic (Gpd1l)
2. Stearoyl-CoA + Glycerol 3-phosphate => Coenzyme A + LPA(18:0/0:0); catalyst: Glycerol-3-phosphate acyltransferase 2, mitochondrial (Gpat2)
3. LPA(18:0/0:0) + Oleoyl-CoA => Coenzyme A + PA(18:0/18:1(9Z)); catalyst: 1-acylglycerol-3-phosphate O-acyltransferase 1
4. Transport: PA(18:0/18:1(9Z)) [Mitochondrial Outer Membrane] => PA(18:0/18:1(9Z)) [Mitochondrial Inner Membrane]
5. Cytidine triphosphate + PA(18:0/18:1(9Z)) => CDP-DG(18:0/18:1(9Z)) + Pyrophosphate; catalyst: Phosphatidate cytidylyltransferase (Cds2); EC 2.7.7.41
6. CDP-DG(18:0/18:1(9Z)) + Glycerol 3-phosphate => Cytidine monophosphate + PGP(18:0/18:1(9Z)); catalyst: CDP-diacylglycerol--glycerol-3-phosphate 3-phosphatidyltransferase (Pgs1); EC 2.7.8.5
7. Water + PGP(18:0/18:1(9Z)) => PG(18:0/18:1(9Z)) + Phosphate; catalyst: Phosphatidylglycerophosphatase and protein-tyrosine phosphatase 1 (Ptpmt1)
8. PG(18:0/18:1(9Z)) + CDP-DG(18:1(9Z)/16:1(9Z)) => Cytidine monophosphate + CL(18:0/18:1(9Z)/18:1(9Z)/16:1(9Z)); catalyst: Cardiolipin synthase (CMP-forming) (Crls1)

Linked pathways
Glycolysis via Dihydroxyacetone phosphate